Lysine degradation in Staphylococcus epidermidis ATCC 12228
Subsystem of KBase model GCF_000007645.1, a genome-scale metabolic model of Staphylococcus epidermidis ATCC 12228. It holds 3 reactions and 2 genes.
The model file names no subsystems; reactions are grouped by the subsystem or pathway that their identifiers have in BiGG, VMH, KEGG or MetaCyc, so a group may be only a fragment of its pathway.

1. L-lysine carboxy-lyase (cadaverine-forming) (rxn00322_c0), EC 4.1.1.18
   L-Lysine + H+ -> CO2 + Cadaverine  (cytosol)
   Genes: SE2302

2. 6-Amino-2-oxohexanoate cyclation (rxn02916_c0)
   2-Oxo-6-aminocaproate -> H2O + H+ + delta1-Piperideine-2-carboxylate  (cytosol)

3. Butanoyl-CoA:(acceptor) 2,3-oxidoreductase (rxn00868_c0), EC 1.3.1.44, 1.3.8.1
   NADH + H+ + Crotonyl-CoA -> NAD + Butyryl-CoA  (cytosol)
   Genes: SE1858